One subsystem of Lactobacillus delbrueckii subsp. indicus DSM 15996 (Tjmoutinho/Lactobacillus), a genome-scale metabolic model of Lactobacillus delbrueckii subsp. indicus DSM 15996: 3 reactions and 3 genes.
The model file names no subsystems; reactions are grouped by the subsystem or pathway that their identifiers have in BiGG, VMH, KEGG or MetaCyc, so a group may be only a fragment of its pathway.

1. glutamate racemase, EC 5.1.1.3
   L-Glutamate ⇌ D-Glutamate  (cytosol)
   Genes: 1423824_._3_._peg_._984 or 1423824_._3_._peg_._524

2. UDP-N-acetylmuramoyl-L-alanine:D-glutamate ligase(ADP-forming), EC 6.3.2.9
   ATP + D-Glutamate + UDP-N-acetylmuramoyl-L-alanine → ADP + Phosphate + H+ + UDP-N-acetylmuramoyl-L-alanyl-D-glutamate  (cytosol)
   Genes: 1423824_._3_._peg_._1229

3. UDP-N-acetylmuramate:L-alanine ligase (ADP-forming), EC 6.3.2.8
   ATP + L-Alanine + UDP-MurNAc → ADP + Phosphate + H+ + UDP-N-acetylmuramoyl-L-alanine  (cytosol)

Subsystem: D-Glutamine and D-glutamate metabolism